Coxiella_burnetii_RSA_493_SEED_model (yw595/SEED): n-Phenylalkanoic acid degradation
Organism: Coxiella burnetii RSA 493
8 reactions and 4 genes.

reaction | equation | compartment | EC | gene rule | PMID
rxn00947: Palmitate:CoA ligase (AMP-forming) | ATP + CoA + H+ + Palmitate → PPi + AMP + Palmitoyl-CoA | cytosol | 6.2.1.3 | (peg.1647) or (peg.310) | -
rxn02804: myristoyl-CoA:acetylCoA C-myristoyltransferase | Acetyl-CoA + Myristoyl-CoA ⇌ CoA + 3-Oxopalmitoyl-CoA | cytosol | 2.3.1.16 | (peg.548) or (peg.926) | -
rxn03248: Hexanoyl-CoA:acetyl-CoA C-acyltransferase | Acetyl-CoA + Hexanoyl-CoA ⇌ CoA + 3-Oxooctanoyl-CoA | cytosol | 2.3.1.16 | (peg.548) or (peg.926) | -
rxn00874: Acetyl-CoA:acetyl-CoA C-acetyltransferase | Acetyl-CoA + Butyryl-CoA ⇌ CoA + 3-Oxohexanoyl-CoA | cytosol | 2.3.1.9 | (peg.548) or (peg.926) | -
rxn03243: Decanoyl-CoA:acetyl-CoA C-acyltransferase | Acetyl-CoA + Decanoyl-CoA ⇌ CoA + 3-Oxododecanoyl-CoA | cytosol | 2.3.1.16 | (peg.548) or (peg.926) | -
rxn06510: Lauroyl-CoA:acetyl-CoA C-acyltransferase | Acetyl-CoA + Lauroyl-CoA ⇌ CoA + 3-Oxotetradecanoyl-CoA | cytosol | 2.3.1.16 | (peg.548) or (peg.926) | -
rxn00178: Acetyl-CoA:acetyl-CoA C-acetyltransferase | 2 Acetyl-CoA ⇌ CoA + Acetoacetyl-CoA | cytosol | 2.3.1.9 | (peg.548) or (peg.926) | -
rxn02680: Octanoyl-CoA:acetyl-CoA C-acyltransferase | Acetyl-CoA + Octanoyl-CoA ⇌ CoA + 3-Oxodecanoyl-CoA | cytosol | 2.3.1.16 | (peg.548) or (peg.926) | -